# Valine, leucine and isoleucine biosynthesis - Microbacterium sp. PAMC22086
KEGG pathway mipp00290
Organism: Microbacterium sp. PAMC22086 (Prokaryotes > Bacteria > Actinomycetota > Microbacterium)
Projected from a reference pathway through KEGG orthologs, so not all of it need apply to this organism.
Only part of this genome's gene assignments is listed here.
Class: Metabolism > Amino acid metabolism

[Reactions]
- L-Threonine => 2-Oxobutanoate. L-Threonine <=> 2-Oxobutanoate + Ammonia (R00996, EC 4.3.1.19). Catalysed by threonine dehydratase: ilvA (KY497_08770).

[Modules complete in this genome]
- Isoleucine biosynthesis, threonine => 2-oxobutanoate => isoleucine (M00570)
